AGORA2 Helicobacter pylori Puno120: Methionine and cysteine metabolism
Organism: Helicobacter pylori Puno120
13 reactions and 12 genes.
Reactions are grouped by the subsystem they have in other AGORA2 strains.

- hydrogen cyanide + 3-mercaptopyruvate => proton + Pyruvate + thiocyanate in the cytoplasm. 3-Mercaptopyruvate Sulfurtransferase (EC 2.8.1.2), encoded by HPPN120_RS06600 or OW489_RS00610 or WP_000376767.1.
- L-Methionine Sulfoxide + Reduced thioredoxin <=> Water + L-methionine + Oxidized thioredoxin in the cytoplasm. L-methionine-S-oxide reductase, reversible (EC 1.8.4.13, 1.8.4.14), encoded by HPPN120_RS01100.
- ATP + Water + L-methionine => S-Adenosyl-L-methionine + hydrogenphosphate + Diphosphate in the cytoplasm. Methionine Adenosyltransferase (EC 2.5.1.6), encoded by HPPN120_RS00960.
- 3 S-Adenosyl-L-methionine <=> 3 5-Methylthioadenosine + 4 proton + Nicotianamine in the cytoplasm. S-adenosyl-L-methionine:S-adenosyl-L-methionine 3-amino-3-carboxypropyltransferase, encoded by WP_000603998.1.
- O-Acetyl-L-serine + Reduced thioredoxin + thiosulfate(2-) <=> Acetate + L-cysteine + proton + Sulfite + Oxidized thioredoxin in the cytoplasm. cysteine synthase (Thiosulfate) (EC 2.5.1.47), encoded by WP_000603998.1.
- L-cysteine + Water => Hydrogen sulfide + Ammonium + Pyruvate in the cytoplasm. Cysteine Desulfhydrase (EC 4.4.1.1), encoded by HPPN120_RS00530 or WP_001242828.1.
- O-Acetyl-L-serine + Hydrogen sulfide => Acetate + L-cysteine + proton in the cytoplasm. cysteine synthase (EC 2.5.1.47), encoded by 1055528.4.108_8.peg.
- 3-mercaptopyruvate + Sulfite => Pyruvate + thiosulfate(2-) in the cytoplasm. 3-Mercaptopyruvate:Cyanide Sulfurtransferase (EC 2.8.1.2), encoded by WP_000376767.1 or OW489_RS00610 or HPPN120_RS06600.
- S-Ribosyl-L-homocysteine => 4,5-dihydroxy-2,3-pentanedione + L-homocysteine in the cytoplasm. S-ribosylhomocysteine cleavage enzyme (EC 4.4.1.21), encoded by HPPN120_RS00525.
- L-homocysteine + L-serine => L-cystathionine + Water in the cytoplasm. Cystathionine Beta-Synthase (EC 4.2.1.22), encoded by 1055528.4.108_8.peg.
- L-cystathionine + Water => 2-Oxobutanoate + L-cysteine + Ammonium in the cytoplasm. Cystathionine G-Lyase (EC 4.4.1.1), encoded by HPPN120_RS00530.
- Acetyl-CoA + L-serine => O-Acetyl-L-serine + Coenzyme A in the cytoplasm. Serine acetyltransferase (EC 2.3.1.30), encoded by 1055528.4.1176_1.peg.
- L-serine => Ammonium + Pyruvate in the cytoplasm. L-Serine Ammonia-Lyase Ec:4.3.1.17, encoded by HPPN120_RS00650 and HPPN120_RS00650.